A KEGG organism pathway
Organism: Vibrio anguillarum M3 (Prokaryotes > Bacteria > other Gammaproteobacteria > Vibrio)
Derived from the reference map by orthology, which does not show that the pathway is active here.
Only part of this genome's gene assignments is listed here.

Reactions
- L-Aspartate => Iminoaspartate. L-Aspartate + Oxygen <=> Iminoaspartate + Hydrogen peroxide (R00481, EC 1.4.3.16). Catalysed by L-aspartate oxidase: N175_03725.
- Quinolinate => Nicotinate D-ribonucleotide. Nicotinate D-ribonucleotide + Diphosphate + CO2 <=> Quinolinate + 5-Phospho-alpha-D-ribose 1-diphosphate (R03348, EC 2.4.2.19). Catalysed by nicotinate-nucleotide pyrophosphorylase (carboxylating): N175_12765.
- Succinate semialdehyde => Succinate. Succinate semialdehyde + NAD+ + H2O <=> Succinate + NADH + H+ (R00713, EC 1.2.1.16). Catalysed by succinate-semialdehyde dehydrogenase / glutarate-semialdehyde dehydrogenase: gabD (N175_06860).
- Succinate semialdehyde => Succinate. Succinate semialdehyde + NADP+ + H2O <=> Succinate + NADPH + H+ (R00714, EC 1.2.1.16, 1.2.1.79). Catalysed by succinate-semialdehyde dehydrogenase / glutarate-semialdehyde dehydrogenase: gabD.
- Nicotinate D-ribonucleotide => Nicotinate D-ribonucleoside. Nicotinate D-ribonucleotide + H2O <=> Nicotinate D-ribonucleoside + Orthophosphate (R03346, EC 3.1.3.5). Catalysed by 5'-nucleotidase: N175_14890; 5'/3'-nucleotidase: surE (N175_13000); 5'-nucleotidase / UDP-sugar diphosphatase: ushA (N175_05160).
- Nicotinate D-ribonucleoside <=> Nicotinate. Nicotinate D-ribonucleoside + Orthophosphate <=> Nicotinate + alpha-D-Ribose 1-phosphate + H+ (R02295, EC 2.4.2.1). Catalysed by purine-nucleoside phosphorylase: deoD (N175_04285), deoD (N175_17720).
- Deamino-NAD+ => Nicotinate D-ribonucleotide. Deamino-NAD+ + H2O <=> AMP + Nicotinate D-ribonucleotide (R03004, EC 3.6.1.9). Catalysed by nucleoside triphosphate diphosphatase: mazG (N175_03800).
- NAD+ => Nicotinamide D-ribonucleotide. NAD+ + H2O <=> AMP + Nicotinamide D-ribonucleotide (R00103, EC 3.6.1.9). Catalysed by nucleoside triphosphate diphosphatase: mazG.
- NAD+ <=> NADP+. NADPH + NAD+ + H+ <=> NADP+ + NADH + H+ (R13176, EC 7.1.1.1). Catalysed by proton-translocating NAD(P)+ transhydrogenase subunit beta: pntB (N175_14775).
- Nicotinamide D-ribonucleotide => Nicotinamide-beta-riboside. Nicotinamide D-ribonucleotide + H2O <=> Nicotinamide-beta-riboside + Orthophosphate (R02323, EC 3.1.3.5). Catalysed by 5'-nucleotidase: N175_14890; 5'/3'-nucleotidase: surE; 5'-nucleotidase / UDP-sugar diphosphatase: ushA.
- Nicotinamide-beta-riboside <=> Nicotinamide. Nicotinamide-beta-riboside + Orthophosphate <=> Nicotinamide + alpha-D-Ribose 1-phosphate (R02294, EC 2.4.2.1). Catalysed by purine-nucleoside phosphorylase: deoD.

The pathway described above: Nicotinate and nicotinamide metabolism - Vibrio anguillarum M3
KEGG pathway lag00760
Class: Metabolism > Metabolism of cofactors and vitamins
